S84_minglc_871_04-11-2021 (andreas-wagner-uzh/community-assembly-2022): genome-scale metabolic model of an organism or community that the file does not name
File S84_minglc_871_04-11-2021.xml in the GitHub repository andreas-wagner-uzh/community-assembly-2022.

The model has 2163 reactions, 5616 metabolites and 0 genes. Metabolites by compartment: cytosol 4836, periplasm 447, extracellular space 333.
The model file names no subsystems; reactions are grouped by the subsystem or pathway that their identifiers have in BiGG, VMH, KEGG or MetaCyc, so a group may be only a fragment of its pathway.

Subsystems (reactions, genes):
- Transport: 775, 0
- Reactions with no subsystem: 733, 0
- Exchange and demand reactions: 316, 0
- Purine metabolism: 18, 0
- Arginine and proline metabolism: 15, 0
- Phenylalanine metabolism: 11, 0
- Ascorbate and aldarate metabolism: 10, 0
- Glycine, serine and threonine metabolism: 10, 0
- Glyoxylate and dicarboxylate metabolism: 10, 0
- Tyrosine metabolism: 9, 0
- Benzoate degradation: 8, 0
- Folate biosynthesis: 7, 0
- Caffeine metabolism: 7, 0
- Pyrimidine metabolism: 7, 0
- Methane metabolism: 7, 0
- Pyruvate metabolism: 7, 0
- Aminobenzoate degradation: 6, 0
- Alanine, aspartate and glutamate metabolism: 6, 0
- Flavonoid biosynthesis: 6, 0
- Phenylpropanoid biosynthesis: 6, 0
- One carbon pool by folate: 6, 0
- Butanoate metabolism: 5, 0
- Fructose and mannose metabolism: 5, 0
- Histidine metabolism: 5, 0
- Lysine biosynthesis: 5, 0
- Pentose phosphate pathway: 5, 0
- beta-Alanine metabolism: 5, 0
- Galactose metabolism: 5, 0
- Cysteine and methionine metabolism: 5, 0
- Glycolysis / Gluconeogenesis: 4, 0
- Pentose and glucuronate interconversions: 4, 0
- Tryptophan metabolism: 4, 0
- C5-Branched dibasic acid metabolism: 4, 0
- Nicotinate and nicotinamide metabolism: 4, 0
- Steroid hormone biosynthesis: 4, 0
- Ubiquinone and other terpenoid-quinone biosynthesis: 4, 0
- Sulfur metabolism: 4, 0
- Phosphonate and phosphinate metabolism: 4, 0
- Pantothenate and CoA biosynthesis: 4, 0
- Terpenoid backbone biosynthesis: 4, 0
- Toluene degradation: 3, 0
- Phenylalanine, tyrosine and tryptophan biosynthesis: 3, 0
- Glycerolipid metabolism: 3, 0
- Propanoate metabolism: 3, 0
- Valine, leucine and isoleucine degradation: 3, 0
- Porphyrin and chlorophyll metabolism: 3, 0
- D-Arginine and D-ornithine metabolism: 3, 0
- Lysine degradation: 3, 0
- Chloroalkane and chloroalkene degradation: 3, 0
- DDT degradation: 3, 0
- Primary bile acid biosynthesis: 3, 0
- Vitamin B6 metabolism: 3, 0
- Thiamine metabolism: 3, 0
- Nitrogen metabolism: 2, 0
- Chlorocyclohexane and chlorobenzene degradation: 2, 0
- Xylene degradation: 2, 0
- Isoflavonoid biosynthesis: 2, 0
- Starch and sucrose metabolism: 2, 0
- Taurine and hypotaurine metabolism: 2, 0
- Retinol metabolism: 2, 0
- Riboflavin metabolism: 2, 0
- Biotin metabolism: 2, 0
- bile acid biosynthesis, neutral pathway: 2, 0
- propene degradation: 2, 0
- Cyanoamino acid metabolism: 2, 0
- Fatty Acid Degradation: 2, 0
- D-sorbitol biosynthesis I: 1, 0
- arachidonate metabolites biosynthesis: 1, 0
- Carotenoid biosynthesis: 1, 0
- L-valine degradation I: 1, 0
- Biosynthesis of 12-, 14- and 16-membered macrolides: 1, 0
- Streptomycin biosynthesis: 1, 0
- Glutathione metabolism: 1, 0
- glycolate and glyoxylate degradation III: 1, 0
- 4-hydroxyphenylacetate degradation: 1, 0
- hydrogen oxidation III (anaerobic, NADP): 1, 0
- superpathway of purines degradation in plants: 1, 0
- acetone degradation II (to acetoacetate): 1, 0
- superpathway of pentose and pentitol degradation: 1, 0
- L-tryptophan degradation VIII (to tryptophol): 1, 0
- sulfur oxidation II (Fe+3-dependent): 1, 0
- Insect hormone biosynthesis: 1, 0
- Glycerophospholipid metabolism: 1, 0
- formaldehyde oxidation II (glutathione-dependent): 1, 0
- L-glutamate degradation V (via hydroxyglutarate): 1, 0
- L-proline biosynthesis II (from arginine): 1, 0
- D-Glutamine and D-glutamate metabolism: 1, 0
- L-leucine degradation III: 1, 0
- Carbon fixation in photosynthetic organisms: 1, 0
- tetrahydropteridine recycling: 1, 0
- N-methyl-Δ1-pyrrolinium cation biosynthesis: 1, 0
- Amino sugar and nucleotide sugar metabolism: 1, 0
- gallate degradation II: 1, 0
- Valine, leucine and isoleucine biosynthesis: 1, 0
- pyruvate fermentation to ethanol II: 1, 0
- Carbon fixation pathways in prokaryotes: 1, 0
- glycine betaine biosynthesis IV (from glycine): 1, 0
- Fluorobenzoate degradation: 1, 0
- Polyketide sugar unit biosynthesis: 1, 0
- Caprolactam degradation: 1, 0

Biomass reaction ECOLI_1_Biomass: H2O [cytosol] + ATP [cytosol] + NAD [cytosol] + NADP [cytosol] + CoA [cytosol] + FAD [cytosol] + Pyridoxal phosphate [cytosol] + S-Adenosyl-L-methionine [cytosol] + Fe2+ [cytosol] + L-Glutamate [cytosol] + Heme [cytosol] + Manganese [cytosol] + Glycine [cytosol] + Zn2+ [cytosol] + L-Alanine [cytosol] + GTP [cytosol] + L-Lysine [cytosol] + L-Aspartate [cytosol] + Sulfate [cytosol] + L-Arginine [cytosol] + CTP [cytosol] + L-Glutamine [cytosol] + L-Serine [cytosol] + TPP [cytosol] + L-Methionine [cytosol] + UTP [cytosol] + Ca2+ [cytosol] + L-Tryptophan [cytosol] + L-Phenylalanine [cytosol] + L-Tyrosine [cytosol] + L-Cysteine [cytosol] + Tetrahydrofolate [cytosol] + C00115 [cytosol] + L-Leucine [cytosol] + dATP [cytosol] + L-Histidine [cytosol] + 5-10-Methylenetetrahydrofolate [cytosol] + L-Proline [cytosol] + L-Asparagine [cytosol] + Co2+ [cytosol] + L-Valine [cytosol] + L-Threonine [cytosol] + 10-Formyltetrahydrofolate [cytosol] + K+ [cytosol] + Riboflavin [cytosol] + dGTP [cytosol] + Mg [cytosol] + L-Isoleucine [cytosol] + dCTP [cytosol] + TTP [cytosol] + Siroheme [cytosol] + NH3 [cytosol] + C03543 [cytosol] + 2-Octaprenyl-6-hydroxyphenol [cytosol] + kdo2-lipid iva [extracellular space] + Molybdate [cytosol] + cu2 [cytosol] + fe3 [cytosol] + murein5px4p [periplasm] + Phosphatidylethanolamine (dihexadecanoyl, n-C16:0) [cytosol] + pe160 [periplasm] + Phosphatidylethanolamine (dihexadec-9enoyl, n-C16:1) [cytosol] + pe161 [periplasm] => ADP [cytosol] + Phosphate [cytosol] + PPi [cytosol] + H+ [cytosol]

Biomass reaction E. coli biomass objective function (iJO1366) - WT - with 53.95 GAM estimate: 0.000223 2-Demethylmenaquinol 8 [cytosol] + 2.5e-05 [2Fe-2S] iron-sulfur cluster [cytosol] + 0.000248 [4Fe-4S] iron-sulfur cluster [cytosol] + 48.7529 H2O [cytosol] + 54.12 ATP [cytosol] + 0.001787 NAD [cytosol] + 4.5e-05 NADH [cytosol] + 0.000335 NADPH [cytosol] + 0.000112 NADP [cytosol] + 0.000168 CoA [cytosol] + 0.000223 FAD [cytosol] + 0.000223 Pyridoxal phosphate [cytosol] + 0.000223 S-Adenosyl-L-methionine [cytosol] + 0.006388 Fe2+ [cytosol] + 0.000279 Acetyl-CoA [cytosol] + 0.255712 L-Glutamate [cytosol] + 0.000223 Heme [cytosol] + 0.000658 Manganese [cytosol] + 0.595297 Glycine [cytosol] + 0.000324 Zn2+ [cytosol] + 0.499149 L-Alanine [cytosol] + 0.209121 GTP [cytosol] + 0.333448 L-Lysine [cytosol] + 0.234232 L-Aspartate [cytosol] + 0.000223 GSH [cytosol] + 0.004126 Sulfate [cytosol] + 0.28742 L-Arginine [cytosol] + 0.129799 CTP [cytosol] + 0.255712 L-Glutamine [cytosol] + 0.209684 L-Serine [cytosol] + 0.000223 TPP [cytosol] + 0.149336 L-Methionine [cytosol] + 0.140101 UTP [cytosol] + 0.004952 Ca2+ [cytosol] + 0.055234 L-Tryptophan [cytosol] + 0.180021 L-Phenylalanine [cytosol] + 0.133993 L-Tyrosine [cytosol] + 3.1e-05 Malonyl-CoA [cytosol] + 9.8e-05 Succinyl-CoA [cytosol] + 0.088988 L-Cysteine [cytosol] + 0.000223 Tetrahydrofolate [cytosol] + 2e-06 btn [cytosol] + 0.437778 L-Leucine [cytosol] + 0.024805 dATP [cytosol] + 0.03327 Putrescine [cytosol] + 0.092056 L-Histidine [cytosol] + 0.000223 5-10-Methylenetetrahydrofolate [cytosol] + 0.214798 L-Proline [cytosol] + 0.234232 L-Asparagine [cytosol] + 2.4e-05 Co2+ [cytosol] + 0.154187 glycogen [cytosol] + 0.411184 L-Valine [cytosol] + 0.246506 L-Threonine [cytosol] + 0.000223 adocbl [cytosol] + 0.000223 10-Formyltetrahydrofolate [cytosol] + 0.18569 K+ [cytosol] + 0.000223 chor [cytosol] + 0.000223 Riboflavin [cytosol] + 0.025612 dGTP [cytosol] + 0.000307 ni2 [cytosol] + 0.008253 Mg [cytosol] + 0.006744 Spermidine [cytosol] + 0.000223 QH2 [cytosol] + 0.282306 L-Isoleucine [cytosol] + 0.000223 5mthf [cytosol] + 0.025612 dCTP [cytosol] + 0.024805 TTP [cytosol] + 0.004952 cl [cytosol] + 0.000223 Siroheme [cytosol] + 0.012379 NH3 [cytosol] + 5.5e-05 udcpdp [cytosol] + 0.000223 Menaquinol [cytosol] + 7e-06 Molybdate [cytosol] + 0.000116 Bis-molybdopterin guanine dinucleotide [cytosol] + 0.002944 clpn160 [periplasm] + 0.00229 clpn161 [periplasm] + 0.00118 clpn181 [periplasm] + 0.008151 colipa [extracellular space] + 0.000674 cu2 [cytosol] + 0.000223 Enterochelin [cytosol] + 0.007428 fe3 [cytosol] + 0.000223 Heme O C49H56FeN4O5 [cytosol] + 3e-06 Lipoate (protein bound) [cytosol] + 7e-06 Molybdopterin cytosine dinucleotide [cytosol] + 7e-06 Molybdopterin guanine dinucleotide [cytosol] + 0.001345 murein3p3p [periplasm] + 0.000605 murein3px4p [periplasm] + 0.005381 murein4p4p [periplasm] + 0.005448 murein4px4p [periplasm] + 0.000673 murein4px4px4p [periplasm] + 0.012366 Phosphatidylethanolamine (dihexadecanoyl, n-C16:0) [cytosol] + 0.031798 pe160 [periplasm] + 0.009618 Phosphatidylethanolamine (dihexadec-9enoyl, n-C16:1) [cytosol] + 0.024732 pe161 [periplasm] + 0.004957 Phosphatidylethanolamine (dioctadec-11-enoyl, n-C18:1) [cytosol] + 0.012747 pe181 [periplasm] + 0.005707 Phosphatidylglycerol (dihexadecanoyl, n-C16:0) [cytosol] + 0.004892 pg160 [periplasm] + 0.004439 Phosphatidylglycerol (dihexadec-9-enoyl, n-C16:1) [cytosol] + 0.003805 pg161 [periplasm] + 0.002288 Phosphatidylglycerol (dioctadec-11-enoyl, n-C18:1) [cytosol] + 0.001961 pg181 [periplasm] => 53.95 ADP [cytosol] + 53.9459 Phosphate [cytosol] + 0.749831 PPi [cytosol] + 53.95 H+ [cytosol]